Pathway: Vancomycin resistance - Enterobacteriaceae bacterium bta3-1
KEGG pathway ebb01502
Organism: Enterobacteriaceae bacterium bta3-1 (Prokaryotes > Bacteria > Enterobacteria > unclassified Enterobacteriaceae)
Derived from the reference map by orthology, which does not show that the pathway is active here.
Only part of this genome's gene assignments is listed here.
Class: Human Diseases > Drug resistance: antimicrobial

Vancomycin (VCM) is a glycopeptide antibiotic agent that inhibits the synthesis of peptidolgycan in the production of bacterial cell walls. It is active in most Gram-positive bacteria and acts by binding to the D-Ala-D-Ala C-terminus of pentapeptide, thus blocking the addition of subunits to the peptidoglycan backbone. The resistance to VCM was first described among enterococci in the late 1980s in Europe. Subsequently, vancomycin-resistant enteococci (VRE) have been observed in many countries. The genes encoding resistance are carried on plasmids that can tranfer themselves from cell to cell and on tranponsons that can jump from plamids to the chromosome. Up to now, at least six resistance operon types are characterized, namely VanA, VanB, VanC, VanD, VanE and VanG. The VanA and VanB operons are detected on plasmids or in the chromosome, whereas the rest are found in the chromosome. In addition, Streptomyces, which is non-pathogenic, non-glycopeptide-producing actinomycete, also shows high-level resistance to VCM. In Streptomyces, novel genes (vanK and vanJ) are characterized with no counterparts found in the resistance clusters of pathogenic bacteria. The expression of vancomycin resistance pathway is induced by the VanS-VanR two component system, and D-Ala-D-Lac or D-Ala-D-Ser dipsipeptides are formed in place of D-Ala-D-Ala dipeptide. Thus, VCM cannot bind to pentadepsipeptide[D-Lac] or pentadepsipeptide[D-Ser]. The D-Ala-D-Lac variation shows high levels of resistance to VCM, especially in VanA type, wheras the D-Ala-D-Ser variation shows low levels of resistance. The modified pepidoglycan can interact with cross-linking enzymes (PBPs), thus cell wall is successfully formed.

[Genes]
* F652_2579: phospho-N-acetylmuramoyl-pentapeptide-transferase [K01000; EC 2.7.8.13]
* F652_1588: Alanine racemase, catabolic [K01775; EC 5.1.1.1]
* F652_3730: Alanine racemase, biosynthetic [K01775; EC 5.1.1.1]
* F652_2574: D-alanine-D-alanine ligase [K01921; EC 6.3.2.4]
* F652_2580: UDP-N-acetylmuramoyl-tripeptide--D-alanyl-D-alanine ligase [K01929; EC 6.3.2.10]
* F652_2576: UDP-N-acetylglucosamine--N-acetylmuramyl-(pentapeptide) pyrophosphoryl-undecaprenol N-acetylglucosamine transferase [K02563; EC 2.4.1.227]
